Murein Biosynthesis in Intestinimonas butyriciproducens AF211
Subsystem of EMBL GEMs Intestinimonas butyriciproducens AF211, a genome-scale metabolic model of Intestinimonas butyriciproducens AF211. It holds 7 reactions and 3 genes.
The model file names no subsystems; reactions are grouped by the subsystem or pathway that their identifiers have in BiGG, VMH, KEGG or MetaCyc, so a group may be only a fragment of its pathway.

reaction | equation | compartment | EC | gene rule | PMID
Murein D,D-carboxypeptidase (murein5p3p) (periplasm) | H2O + Two linked disacharide pentapeptide and tripeptide murein units (uncrosslinked, middle of chain) → D-Alanine + Two linked disacharide tetrapeptide and tripeptide murein units (uncrosslinked, middle of chain) | periplasm | 3.4.16.4 | WP_058118270.1 | -
Murein polymerizing transglycosylase | 2 Undecaprenyl-diphospho-N-acetylmuramoyl-(N-acetylglucosamine)-L-ala-D-glu-meso-2,6-diaminopimeloyl-D-ala-D-ala [cytosol] → 2 H+ [cytosol] + 2 Undecaprenyl diphosphate [cytosol] + Two linked disacharide pentapeptide murein units (uncrosslinked, middle of chain) [periplasm] | several | - | WP_058117310.1 | -
Murein crosslinking transpeptidase 1A:(A2pm->D-ala) (periplasm) | Two linked disacharide pentapeptide murein units (uncrosslinked, middle of chain) → D-Alanine + Two disacharide linked murein units, pentapeptide crosslinked tetrapeptide (A2pm->D-ala) (middle of chain) | periplasm | - | WP_058118693.1 | -
Murein D,D-carboxypeptidase (murein5px4p) (periplasm) | H2O + Two disacharide linked murein units, pentapeptide crosslinked tetrapeptide (A2pm->D-ala) (middle of chain) → D-Alanine + Two disacharide linked murein units, tetrapeptide corsslinked tetrapeptide (A2pm->D-ala) (middle of chain) | periplasm | 3.4.16.4 | WP_058118270.1 | -
Murein crosslinking transpeptidase 1B:(A2pm->A2pm) (periplasm) | Two linked disacharide pentapeptide murein units (uncrosslinked, middle of chain) → D-Alanyl-D-alanine + Two disacharide linked murein units, pentapeptide corsslinked tripeptide (A2pm->A2pm) (middle of chain) | periplasm | - | WP_058118693.1 | -
Murein D,D-carboxypeptidase (murein5p5p) (periplasm) | H2O + Two linked disacharide pentapeptide murein units (uncrosslinked, middle of chain) → D-Alanine + Two linked disacharide pentapeptide and tetrapeptide murein units (uncrosslinked, middle of chain) | periplasm | 3.4.16.4 | WP_058118270.1 | -
Murein D,D-carboxypeptidase (murein5p4p) (periplasm) | H2O + Two linked disacharide pentapeptide and tetrapeptide murein units (uncrosslinked, middle of chain) → D-Alanine + Two linked disacharide tetrapeptide murein units (uncrosslinked, middle of chain) | periplasm | 3.4.16.4 | WP_058118270.1 | -